One subsystem of C_acetobutylicum (DriesClose/Validation-PaRMMoSaHN), a genome-scale metabolic model of an organism or community that the file does not name: 37 reactions and 26 genes.

1. ATP phosphohydrolase (protein-secreting), EC 7.1.2.2, 3.6.3.14
   H2O + ATP -> Phosphate + H+ + ADP  (cytosol)
   Genes: ((BCPNCO_11080 or BCPNCO_14665) and BCPNCO_14675) or BCPNCO_00620 or BCPNCO_04655 or BCPNCO_08355 or BCPNCO_08820 or BCPNCO_10250 or BCPNCO_11895 or BCPNCO_12245 or BCPNCO_12250 or BCPNCO_14115 or BCPNCO_14120 or BCPNCO_14570 or BCPNCO_16550 or BCPNCO_16770 or BCPNCO_16775 or BCPNCO_17445 or BCPNCO_17450 or BCPNCO_18495 or BCPNCO_19485
   KEGG R00086; MetaNetX MNXR96131

2. ATP:2'-deoxy-5-hydroxymethylcytidine-5'-diphosphate phosphotransferase, EC 2.7.4.6
   ATP + 2'-Deoxy-5-hydroxymethylcytidine-5'-diphosphate <-> ADP + 2'-Deoxy-5-hydroxymethylcytidine-5'-triphosphate  (cytosol)
   Genes: BCPNCO_15880
   KEGG R00139; MetaNetX MNXR106405

3. ATP:UDP phosphotransferase, EC 2.7.4.6
   ATP + UDP <-> ADP + UTP  (cytosol)
   Genes: BCPNCO_15880
   KEGG R00156; MetaNetX MNXR101935

4. UTP phosphohydrolase, EC 3.6.1.15
   H2O + UTP -> Phosphate + H+ + UDP  (cytosol)
   KEGG R00159; MetaNetX MNXR101933

5. ATP:GDP phosphotransferase, EC 2.7.4.6
   ATP + GDP <-> ADP + GTP  (cytosol)
   Genes: BCPNCO_15880
   KEGG R00330; MetaNetX MNXR96119

6. GTP phosphohydrolase (vesicle-releasing), EC 3.6.1.15
   H2O + GTP -> Phosphate + H+ + GDP  (cytosol)
   KEGG R00335; MetaNetX MNXR102043

7. Thiamin diphosphate phosphohydrolase, EC 3.6.1.15
   H2O + TPP -> Phosphate + 2 H+ + Thiamine phosphate  (cytosol)
   KEGG R00615; MetaNetX MNXR104756

8. dCMP aminohydrolase, EC 3.5.4.12
   H2O + H+ + dCMP -> NH3 + dUMP  (cytosol)
   Genes: BCPNCO_14720
   KEGG R01663; MetaNetX MNXR97185

9. ATP:dUMP phosphotransferase, EC 2.7.4.12, 2.7.4.13, 2.7.4.9
   H+ + ATP + dUMP <-> ADP + dUDP  (cytosol)
   KEGG R02098; MetaNetX MNXR105160

10. ATP:dUDP phosphotransferase, EC 2.7.4.6
   ATP + dUDP <-> ADP + dUTP  (cytosol)
   Genes: BCPNCO_15880
   KEGG R02331; MetaNetX MNXR101938

11. dUTP nucleotidohydrolase, EC 3.6.1.15
   H2O + dUTP -> Phosphate + H+ + dUDP  (cytosol)
   KEGG R02330; MetaNetX MNXR102047

12. 5,10-Methylenetetrahydrofolate:dUMP C-methyltransferase, EC 2.1.1.45
   5-10-Methylenetetrahydrofolate + dUMP -> Dihydrofolate + dTMP  (cytosol)
   Genes: BCPNCO_15345
   KEGG R02101; MetaNetX MNXR104889

13. ATP:dTMP phosphotransferase, EC 2.7.4.13, 2.7.4.12
   H+ + ATP + dTMP <-> ADP + dTDP  (cytosol)
   KEGG R02094; MetaNetX MNXR97804

14. ATP:dTDP phosphotransferase, EC 2.7.4.6
   ATP + dTDP <-> ADP + TTP  (cytosol)
   Genes: BCPNCO_15880
   KEGG R02093; MetaNetX MNXR101937

15. NUCLEOSIDE-TRIPHOSPHATASE-RXN, EC 3.6.1.15
   H2O + TTP -> Phosphate + H+ + dTDP  (cytosol)

16. TMDSf, EC 2.1.1.45
   5-10-Methylenetetrahydrofolate + dUMP + FMNH2 <-> H+ + FMN + Tetrahydrofolate + dTMP  (cytosol)
   Genes: BCPNCO_15345

17. nucleoside-triphosphatase (XTP), EC 3.6.1.15
   H2O + XTP -> Phosphate + H+ + XDP  (cytosol)
   MetaNetX MNXR102041

18. dCMP deaminase (CMP), EC 3.5.4.12
   H2O + H+ + CMP -> NH3 + UMP  (cytosol)
   Genes: BCPNCO_14720

19. ATP:nucleoside-diphosphate phosphotransferase, EC 2.7.4.6
   ATP + NDP <-> ADP + NTP  (cytosol)
   Genes: BCPNCO_15880
   KEGG R00331; MetaNetX MNXR106478

20. NTP phosphohydrolase, EC 3.6.1.15
   H2O + NTP -> Phosphate + H+ + NDP  (cytosol)
   KEGG R02319; MetaNetX MNXR107440

21. CTP phosphohydrolase, EC 3.6.1.15
   H2O + CTP -> Phosphate + H+ + CDP  (cytosol)
   KEGG R00569; MetaNetX MNXR102045

22. ATP:CDP phosphotransferase, EC 2.7.4.6
   ATP + CDP <-> ADP + CTP  (cytosol)
   Genes: BCPNCO_15880
   KEGG R00570; MetaNetX MNXR101936

23. 2'-Deoxycytidine diphosphate:oxidized-thioredoxin 2'-oxidoreductase, EC 1.17.4.1
   CDP + trdrd -> H2O + dCDP + trdox  (cytosol)
   Genes: BCPNCO_16745 and BCPNCO_16750
   KEGG R02024; MetaNetX MNXR104064

24. ATP:dCDP phosphotransferase, EC 2.7.4.6
   ATP + dCDP <-> ADP + dCTP  (cytosol)
   Genes: BCPNCO_15880
   KEGG R02326; MetaNetX MNXR101939

25. nucleoside triphosphate phosphohydrolase, EC 3.6.1.15
   H2O + dCTP -> Phosphate + H+ + dCDP  (cytosol)
   MetaNetX MNXR102046

26. 2'-Deoxyribonucleoside diphosphate:oxidized-thioredoxin 2'-oxidoreductase, EC 1.17.4.1
   H2O + trdox + 2'-Deoxyribonucleoside diphosphate <-> trdrd + Ribonucleoside diphosphate  (cytosol)
   Genes: BCPNCO_16745 and BCPNCO_16750
   KEGG R04294; MetaNetX MNXR108790

27. 2'-Deoxyadenosine 5'-diphosphate:oxidized-thioredoxin 2'-oxidoreductase, EC 1.17.4.1
   ADP + trdrd -> H2O + dADP + trdox  (cytosol)
   Genes: BCPNCO_16745 and BCPNCO_16750
   KEGG R02017; MetaNetX MNXR104060

28. ATP:dADP phosphotransferase, EC 2.7.4.6
   ATP + dADP <-> ADP + dATP  (cytosol)
   Genes: BCPNCO_15880
   KEGG R01137; MetaNetX MNXR101940

29. nucleoside triphosphate phosphohydrolase, EC 3.6.1.15
   H2O + dATP -> Phosphate + H+ + dADP  (cytosol)
   MetaNetX MNXR102042

30. 2'-Deoxyguanosine 5'-diphosphate:oxidized-thioredoxin 2'-oxidoreductase, EC 1.17.4.1
   GDP + trdrd -> H2O + dGDP + trdox  (cytosol)
   Genes: BCPNCO_16745 and BCPNCO_16750
   KEGG R02019; MetaNetX MNXR104062

31. ATP:dGDP phosphotransferase, EC 2.7.4.6
   ATP + dGDP <-> ADP + dGTP  (cytosol)
   Genes: BCPNCO_15880
   KEGG R01857; MetaNetX MNXR96118

32. nucleoside triphosphate phosphohydrolase, EC 3.6.1.15
   H2O + dGTP -> Phosphate + H+ + dGDP  (cytosol)
   MetaNetX MNXR102044

33. 2'-Deoxyuridine 5'-diphosphate:oxidized-thioredoxin 2'-oxidoreductase, EC 1.17.4.1
   UDP + trdrd -> H2O + dUDP + trdox  (cytosol)
   Genes: BCPNCO_16745 and BCPNCO_16750
   KEGG R02018; MetaNetX MNXR104066

34. ITP phosphohydrolase, EC 3.6.1.15
   H2O + ITP -> Phosphate + H+ + IDP  (cytosol)
   KEGG R00719; MetaNetX MNXR100892

35. ATP:IDP phosphotransferase, EC 2.7.4.6
   ATP + IDP <-> ADP + ITP  (cytosol)
   Genes: BCPNCO_15880
   KEGG R00722; MetaNetX MNXR101941

36. ATP:dIDP phosphotransferase, EC 2.7.4.6
   ATP + dIDP <-> ADP + dITP  (cytosol)
   Genes: BCPNCO_15880
   KEGG R03530; MetaNetX MNXR101934

37. nucleoside-triphosphatase (dITP), EC 3.6.1.15
   H2O + dITP -> Phosphate + H+ + dIDP  (cytosol)

Subsystem: pyrimidine deoxyribonucleotides biosynthesis from CTP